Pathway: Cyanoamino acid metabolism - Halomonas sp. M1
KEGG pathway hamz00460
Organism: Halomonas sp. M1 (Prokaryotes > Bacteria > other Gammaproteobacteria > Halomonas)
The steps and any description are KEGG's general ones. This genome's genes are matched to them by orthology.
Only part of this genome's gene assignments is listed here.
Class: Metabolism > Metabolism of other amino acids

Reactions
  Glycine <=> L-Serine. 5,10-Methylenetetrahydrofolate + Glycine + H2O <=> Tetrahydrofolate + L-Serine (R00945, EC 2.1.2.1). Catalysed by glycine hydroxymethyltransferase: glyA (P8S55_16605).
